Organism: Escherichia coli K-12 MG1655
Source: ECMDB

Reactions of these enzymes among the pathway's metabolites:
1. Dihydroxyacetone phosphate + Hydrogen Ion + NADPH => NADP + Glycerol 3-phosphate; enzyme: Glycerol-3-phosphate dehydrogenase [NAD(P)+] (gpsA)
2. DG(19:1(9Z)/18:1(9Z)/0:0) + Hydrogen Ion + Cytidine triphosphate => Pyrophosphate + CDP-DG(19:1(9Z)/18:1(9Z)); enzyme: Phosphatidate cytidylyltransferase (cdsA)
3. CDP-DG(19:1(9Z)/18:1(9Z)) + Glycerol 3-phosphate => Hydrogen Ion + Cytidine monophosphate + PGP(18:1(9Z)/18:1(9Z)); enzyme: CDP-diacylglycerol--glycerol-3-phosphate 3-phosphatidyltransferase (pgsA)
4. Water + PGP(16:1(9Z)/16:1(9Z)) => Phosphate + PG(16:1(9Z)/16:1(9Z)); enzyme: Phosphatidylglycerophosphatase A (pgpA), Phosphatidylglycerophosphatase B (pgpB)

Proteins:
1-acyl-sn-glycerol-3-phosphate acyltransferase (plsC, b3018, P26647); Acyl carrier protein (acpP, b1094, P0A6A8); CDP-diacylglycerol--glycerol-3-phosphate 3-phosphatidyltransferase (pgsA, b1912, P0ABF8); CDP-diacylglycerol--serine O-phosphatidyltransferase (pssA, b2585, P23830); Cardiolipin synthase (cls, b1249, P0A6H8); Cardiolipin synthase C (clsC, b1046, P75919); Glycerol-3-phosphate acyltransferase (plsB, b4041, P0A7A7); Glycerol-3-phosphate dehydrogenase [NAD(P)+] (gpsA, b3608, P0A6S7); Phosphatidate cytidylyltransferase (cdsA, b0175, P0ABG1); Phosphatidylglycerophosphatase A (pgpA, b0418, P18200); Phosphatidylglycerophosphatase B (pgpB, b1278, P0A924); Phosphatidylserine decarboxylase proenzyme (psd, b4160, P0A8K1); Putative cardiolipin synthase ybhO (ybhO, b0789, P0AA84)

Metabolites:
CDP-DG(19:1(9Z)/18:1(9Z)); CL(16:1(9Z)/15:0cyclo/16:1(9Z)/18:1(9Z)); Carbon dioxide; Coenzyme A; Cytidine monophosphate; Cytidine triphosphate; DG(19:1(9Z)/18:1(9Z)/0:0); Dihydroxyacetone phosphate; Ethanolamine; Glycerol; Glycerol 3-phosphate; Hydrogen ion; L-Serine; LPA(18:1(9Z)/0:0); NADP; NADPH; Octadecenoyl-CoA (N-C18:1CoA); PE(15:0/18:1(9Z)); PG(16:1(9Z)/16:1(9Z)); PGP(16:1(9Z)/16:1(9Z)); PGP(18:1(9Z)/18:1(9Z)); PS(15:0/19:iso); PS(19:iso/18:1(9Z)); Phosphate; Pyrophosphate; Stearoyl-CoA; Water

Pathway: phospholipid biosynthesis CL(16:1(9Z)/15:0cyclo/16:1(9Z)/18:1(9Z)) (PW001455)